Model Exported from COBRA Toolbox (emilpaulitz/PCM): Water-water cycle (part 6 of 57)
Organism: an organism or community that the file does not name
1323 reactions and 61 genes.

134. photosystem II, EC 1.10.3.9
   2 H2O, water [chloroplast] + 4 H+, proton [chloroplast] + 4 Photon [chloroplast] + 2 Plastoquinone-9 [chloroplast] + 0.00851752 prot_G00277 [chloroplast] + 0.00847227 prot_G00279 [chloroplast] + 0.0043989 prot_G00287 [chloroplast] + 0.00585607 prot_G00307 [chloroplast] + 0.00411388 prot_G00566 [chloroplast] + 0.00354605 prot_G00567 [chloroplast] + 0.0105903 prot_G00714 [chloroplast] + 0.00334461 prot_G00915 [chloroplast] + 0.00721216 prot_G01119 [chloroplast] + 0.0170967 prot_G01597 [chloroplast] + 0.0118793 prot_G01641 [chloroplast] + 0.00884852 prot_G01678 [chloroplast] + 0.00340117 prot_G01683 [chloroplast] + 0.0266649 prot_G01705 [chloroplast] + 0.00342562 prot_P56779 [chloroplast] + 0.00150243 prot_P56781 [chloroplast] + 0.0025454 prot_P56782 [chloroplast] + 0.00239724 prot_P56790 [chloroplast] + 0.00163125 prot_P60129 [chloroplast] + 0.00139477 prot_P61839 [chloroplast] + 0.00161446 prot_P62095 [chloroplast] + 0.00152104 prot_P62100 [chloroplast] + 0.00138054 prot_P62109 [chloroplast] + 0.00172321 prot_P62113 [chloroplast] → O2, oxygen [chloroplast] + 4 H+, proton [thylakoidLumen] + 2 Plastoquinol-9 [chloroplast]
   Genes: ATTaz_0_CG10050 and ATTaz_0_CG10250 and ATTaz_0_CG10360 and ATTaz_0_CG10560 and ATTaz_0_CG11000 and ATTaz_0_1G15460 and ATTaz_0_1G42060 and ATTaz_0_1G59500 and ATTaz_0_1G70150 and ATTaz_0_2G13910 and ATTaz_0_2G29660 and ATTaz_0_3G30370 and ATTaz_0_3G46400 and ATTaz_0_4G28460 and AtCg00070 and AtCg00080 and AtCg00220 and AtCg00300 and AtCg00550 and AtCg00560 and AtCg00570 and AtCg00580 and AtCg00690 and AtCg00700

135. photosystem II, EC 1.10.3.9
   2 H2O, water [chloroplast] + 4 H+, proton [chloroplast] + 4 Photon [chloroplast] + 2 Plastoquinone-9 [chloroplast] + 0.00851752 prot_G00277 [chloroplast] + 0.00847227 prot_G00279 [chloroplast] + 0.0043989 prot_G00287 [chloroplast] + 0.00585607 prot_G00307 [chloroplast] + 0.00411388 prot_G00566 [chloroplast] + 0.00354605 prot_G00567 [chloroplast] + 0.0105903 prot_G00714 [chloroplast] + 0.00334461 prot_G00915 [chloroplast] + 0.00721216 prot_G01119 [chloroplast] + 0.0170967 prot_G01589 [chloroplast] + 0.00340117 prot_G01626 [chloroplast] + 0.011025 prot_G01648 [chloroplast] + 0.00884852 prot_G01678 [chloroplast] + 0.0266649 prot_G01705 [chloroplast] + 0.00342562 prot_P56779 [chloroplast] + 0.00150243 prot_P56781 [chloroplast] + 0.0025454 prot_P56782 [chloroplast] + 0.00239724 prot_P56790 [chloroplast] + 0.00163125 prot_P60129 [chloroplast] + 0.00139477 prot_P61839 [chloroplast] + 0.00161446 prot_P62095 [chloroplast] + 0.00152104 prot_P62100 [chloroplast] + 0.00138054 prot_P62109 [chloroplast] + 0.00172321 prot_P62113 [chloroplast] → O2, oxygen [chloroplast] + 4 H+, proton [thylakoidLumen] + 2 Plastoquinol-9 [chloroplast]
   Genes: ATTaz_0_CG10190 and ATTaz_0_CG10250 and ATTaz_0_CG10360 and ATTaz_0_CG10700 and ATTaz_0_CG10710 and ATTaz_0_1G15460 and ATTaz_0_1G42060 and ATTaz_0_1G59500 and ATTaz_0_1G70150 and ATTaz_0_2G13910 and ATTaz_0_2G29660 and ATTaz_0_3G30370 and ATTaz_0_3G46400 and ATTaz_0_4G28460 and AtCg00070 and AtCg00080 and AtCg00220 and AtCg00300 and AtCg00550 and AtCg00560 and AtCg00570 and AtCg00580 and AtCg00690 and AtCg00700

136. photosystem II, EC 1.10.3.9
   2 H2O, water [chloroplast] + 4 H+, proton [chloroplast] + 4 Photon [chloroplast] + 2 Plastoquinone-9 [chloroplast] + 0.00847227 prot_G00279 [chloroplast] + 0.0043989 prot_G00287 [chloroplast] + 0.00585607 prot_G00307 [chloroplast] + 0.00411388 prot_G00566 [chloroplast] + 0.00354605 prot_G00567 [chloroplast] + 0.00863284 prot_G00585 [chloroplast] + 0.00334461 prot_G00915 [chloroplast] + 0.00721216 prot_G01119 [chloroplast] + 0.0106272 prot_G01304 [chloroplast] + 0.00340117 prot_G01624 [chloroplast] + 0.0118793 prot_G01703 [chloroplast] + 0.0266649 prot_G01705 [chloroplast] + 0.0170967 prot_G01706 [chloroplast] + 0.0114665 prot_G01724 [chloroplast] + 0.00342562 prot_P56779 [chloroplast] + 0.00150243 prot_P56781 [chloroplast] + 0.0025454 prot_P56782 [chloroplast] + 0.00239724 prot_P56790 [chloroplast] + 0.00163125 prot_P60129 [chloroplast] + 0.00139477 prot_P61839 [chloroplast] + 0.00161446 prot_P62095 [chloroplast] + 0.00152104 prot_P62100 [chloroplast] + 0.00138054 prot_P62109 [chloroplast] + 0.00172321 prot_P62113 [chloroplast] → O2, oxygen [chloroplast] + 4 H+, proton [thylakoidLumen] + 2 Plastoquinol-9 [chloroplast]
   Genes: ATTaz_0_CG10110 and ATTaz_0_CG10310 and ATTaz_0_CG10360 and ATTaz_0_CG10570 and ATTaz_0_CG10990 and ATTaz_0_1G42060 and ATTaz_0_1G59500 and ATTaz_0_1G70150 and ATTaz_0_2G13910 and ATTaz_0_2G29660 and ATTaz_0_2G29860 and ATTaz_0_3G30370 and ATTaz_0_4G28460 and ATTaz_0_5G64940 and AtCg00070 and AtCg00080 and AtCg00220 and AtCg00300 and AtCg00550 and AtCg00560 and AtCg00570 and AtCg00580 and AtCg00690 and AtCg00700

137. photosystem II, EC 1.10.3.9
   2 H2O, water [chloroplast] + 4 H+, proton [chloroplast] + 4 Photon [chloroplast] + 2 Plastoquinone-9 [chloroplast] + 0.00851752 prot_G00277 [chloroplast] + 0.00847227 prot_G00279 [chloroplast] + 0.0043989 prot_G00287 [chloroplast] + 0.00585607 prot_G00307 [chloroplast] + 0.00411388 prot_G00566 [chloroplast] + 0.00354605 prot_G00567 [chloroplast] + 0.0105903 prot_G00714 [chloroplast] + 0.00334461 prot_G00915 [chloroplast] + 0.00721216 prot_G01119 [chloroplast] + 0.0170967 prot_G01604 [chloroplast] + 0.00340117 prot_G01624 [chloroplast] + 0.0118793 prot_G01703 [chloroplast] + 0.0266649 prot_G01705 [chloroplast] + 0.0114665 prot_G01724 [chloroplast] + 0.00342562 prot_P56779 [chloroplast] + 0.00150243 prot_P56781 [chloroplast] + 0.0025454 prot_P56782 [chloroplast] + 0.00239724 prot_P56790 [chloroplast] + 0.00163125 prot_P60129 [chloroplast] + 0.00139477 prot_P61839 [chloroplast] + 0.00161446 prot_P62095 [chloroplast] + 0.00152104 prot_P62100 [chloroplast] + 0.00138054 prot_P62109 [chloroplast] + 0.00172321 prot_P62113 [chloroplast] → O2, oxygen [chloroplast] + 4 H+, proton [thylakoidLumen] + 2 Plastoquinol-9 [chloroplast]
   Genes: ATTaz_0_CG10110 and ATTaz_0_CG10310 and ATTaz_0_CG10360 and ATTaz_0_CG10570 and ATTaz_0_CG10850 and ATTaz_0_1G15460 and ATTaz_0_1G42060 and ATTaz_0_1G59500 and ATTaz_0_1G70150 and ATTaz_0_2G13910 and ATTaz_0_2G29660 and ATTaz_0_3G30370 and ATTaz_0_3G46400 and ATTaz_0_4G28460 and AtCg00070 and AtCg00080 and AtCg00220 and AtCg00300 and AtCg00550 and AtCg00560 and AtCg00570 and AtCg00580 and AtCg00690 and AtCg00700

138. photosystem II, EC 1.10.3.9
   2 H2O, water [chloroplast] + 4 H+, proton [chloroplast] + 4 Photon [chloroplast] + 2 Plastoquinone-9 [chloroplast] + 0.00851752 prot_G00277 [chloroplast] + 0.00847227 prot_G00279 [chloroplast] + 0.0043989 prot_G00287 [chloroplast] + 0.00585607 prot_G00307 [chloroplast] + 0.00411388 prot_G00566 [chloroplast] + 0.00354605 prot_G00567 [chloroplast] + 0.0105903 prot_G00714 [chloroplast] + 0.00334461 prot_G00915 [chloroplast] + 0.00721216 prot_G01119 [chloroplast] + 0.0170967 prot_G01597 [chloroplast] + 0.00340117 prot_G01676 [chloroplast] + 0.0118793 prot_G01703 [chloroplast] + 0.0266649 prot_G01705 [chloroplast] + 0.0114665 prot_G01724 [chloroplast] + 0.00342562 prot_P56779 [chloroplast] + 0.00150243 prot_P56781 [chloroplast] + 0.0025454 prot_P56782 [chloroplast] + 0.00239724 prot_P56790 [chloroplast] + 0.00163125 prot_P60129 [chloroplast] + 0.00139477 prot_P61839 [chloroplast] + 0.00161446 prot_P62095 [chloroplast] + 0.00152104 prot_P62100 [chloroplast] + 0.00138054 prot_P62109 [chloroplast] + 0.00172321 prot_P62113 [chloroplast] → O2, oxygen [chloroplast] + 4 H+, proton [thylakoidLumen] + 2 Plastoquinol-9 [chloroplast]
   Genes: ATTaz_0_CG10110 and ATTaz_0_CG10310 and ATTaz_0_CG10360 and ATTaz_0_CG10560 and ATTaz_0_CG10860 and ATTaz_0_1G15460 and ATTaz_0_1G42060 and ATTaz_0_1G59500 and ATTaz_0_1G70150 and ATTaz_0_2G13910 and ATTaz_0_2G29660 and ATTaz_0_3G30370 and ATTaz_0_3G46400 and ATTaz_0_4G28460 and AtCg00070 and AtCg00080 and AtCg00220 and AtCg00300 and AtCg00550 and AtCg00560 and AtCg00570 and AtCg00580 and AtCg00690 and AtCg00700

139. photosystem II, EC 1.10.3.9
   2 H2O, water [chloroplast] + 4 H+, proton [chloroplast] + 4 Photon [chloroplast] + 2 Plastoquinone-9 [chloroplast] + 0.00851752 prot_G00277 [chloroplast] + 0.00847227 prot_G00279 [chloroplast] + 0.0043989 prot_G00287 [chloroplast] + 0.00585607 prot_G00307 [chloroplast] + 0.00411388 prot_G00566 [chloroplast] + 0.00354605 prot_G00567 [chloroplast] + 0.0105903 prot_G00714 [chloroplast] + 0.00334461 prot_G00915 [chloroplast] + 0.00721216 prot_G01119 [chloroplast] + 0.0170967 prot_G01589 [chloroplast] + 0.00340117 prot_G01626 [chloroplast] + 0.0118793 prot_G01703 [chloroplast] + 0.0266649 prot_G01705 [chloroplast] + 0.0114665 prot_G01724 [chloroplast] + 0.00342562 prot_P56779 [chloroplast] + 0.00150243 prot_P56781 [chloroplast] + 0.0025454 prot_P56782 [chloroplast] + 0.00239724 prot_P56790 [chloroplast] + 0.00163125 prot_P60129 [chloroplast] + 0.00139477 prot_P61839 [chloroplast] + 0.00161446 prot_P62095 [chloroplast] + 0.00152104 prot_P62100 [chloroplast] + 0.00138054 prot_P62109 [chloroplast] + 0.00172321 prot_P62113 [chloroplast] → O2, oxygen [chloroplast] + 4 H+, proton [thylakoidLumen] + 2 Plastoquinol-9 [chloroplast]
   Genes: ATTaz_0_CG10110 and ATTaz_0_CG10310 and ATTaz_0_CG10360 and ATTaz_0_CG10700 and ATTaz_0_CG10710 and ATTaz_0_1G15460 and ATTaz_0_1G42060 and ATTaz_0_1G59500 and ATTaz_0_1G70150 and ATTaz_0_2G13910 and ATTaz_0_2G29660 and ATTaz_0_3G30370 and ATTaz_0_3G46400 and ATTaz_0_4G28460 and AtCg00070 and AtCg00080 and AtCg00220 and AtCg00300 and AtCg00550 and AtCg00560 and AtCg00570 and AtCg00580 and AtCg00690 and AtCg00700

140. photosystem II, EC 1.10.3.9
   2 H2O, water [chloroplast] + 4 H+, proton [chloroplast] + 4 Photon [chloroplast] + 2 Plastoquinone-9 [chloroplast] + 0.00851752 prot_G00277 [chloroplast] + 0.00847227 prot_G00279 [chloroplast] + 0.0043989 prot_G00287 [chloroplast] + 0.00585607 prot_G00307 [chloroplast] + 0.00411388 prot_G00566 [chloroplast] + 0.00354605 prot_G00567 [chloroplast] + 0.0105903 prot_G00714 [chloroplast] + 0.00334461 prot_G00915 [chloroplast] + 0.00721216 prot_G01119 [chloroplast] + 0.0170967 prot_G01604 [chloroplast] + 0.00340117 prot_G01624 [chloroplast] + 0.00884852 prot_G01678 [chloroplast] + 0.0118793 prot_G01703 [chloroplast] + 0.0266649 prot_G01705 [chloroplast] + 0.00342562 prot_P56779 [chloroplast] + 0.00150243 prot_P56781 [chloroplast] + 0.0025454 prot_P56782 [chloroplast] + 0.00239724 prot_P56790 [chloroplast] + 0.00163125 prot_P60129 [chloroplast] + 0.00139477 prot_P61839 [chloroplast] + 0.00161446 prot_P62095 [chloroplast] + 0.00152104 prot_P62100 [chloroplast] + 0.00138054 prot_P62109 [chloroplast] + 0.00172321 prot_P62113 [chloroplast] → O2, oxygen [chloroplast] + 4 H+, proton [thylakoidLumen] + 2 Plastoquinol-9 [chloroplast]
   Genes: ATTaz_0_CG10110 and ATTaz_0_CG10250 and ATTaz_0_CG10360 and ATTaz_0_CG10570 and ATTaz_0_CG10850 and ATTaz_0_1G15460 and ATTaz_0_1G42060 and ATTaz_0_1G59500 and ATTaz_0_1G70150 and ATTaz_0_2G13910 and ATTaz_0_2G29660 and ATTaz_0_3G30370 and ATTaz_0_3G46400 and ATTaz_0_4G28460 and AtCg00070 and AtCg00080 and AtCg00220 and AtCg00300 and AtCg00550 and AtCg00560 and AtCg00570 and AtCg00580 and AtCg00690 and AtCg00700

141. photosystem II, EC 1.10.3.9
   2 H2O, water [chloroplast] + 4 H+, proton [chloroplast] + 4 Photon [chloroplast] + 2 Plastoquinone-9 [chloroplast] + 0.00851752 prot_G00277 [chloroplast] + 0.00847227 prot_G00279 [chloroplast] + 0.0043989 prot_G00287 [chloroplast] + 0.00585607 prot_G00307 [chloroplast] + 0.00411388 prot_G00566 [chloroplast] + 0.00354605 prot_G00567 [chloroplast] + 0.0105903 prot_G00714 [chloroplast] + 0.00334461 prot_G00915 [chloroplast] + 0.00721216 prot_G01119 [chloroplast] + 0.0170967 prot_G01597 [chloroplast] + 0.00340117 prot_G01676 [chloroplast] + 0.00884852 prot_G01678 [chloroplast] + 0.0118793 prot_G01703 [chloroplast] + 0.0266649 prot_G01705 [chloroplast] + 0.00342562 prot_P56779 [chloroplast] + 0.00150243 prot_P56781 [chloroplast] + 0.0025454 prot_P56782 [chloroplast] + 0.00239724 prot_P56790 [chloroplast] + 0.00163125 prot_P60129 [chloroplast] + 0.00139477 prot_P61839 [chloroplast] + 0.00161446 prot_P62095 [chloroplast] + 0.00152104 prot_P62100 [chloroplast] + 0.00138054 prot_P62109 [chloroplast] + 0.00172321 prot_P62113 [chloroplast] → O2, oxygen [chloroplast] + 4 H+, proton [thylakoidLumen] + 2 Plastoquinol-9 [chloroplast]
   Genes: ATTaz_0_CG10110 and ATTaz_0_CG10250 and ATTaz_0_CG10360 and ATTaz_0_CG10560 and ATTaz_0_CG10860 and ATTaz_0_1G15460 and ATTaz_0_1G42060 and ATTaz_0_1G59500 and ATTaz_0_1G70150 and ATTaz_0_2G13910 and ATTaz_0_2G29660 and ATTaz_0_3G30370 and ATTaz_0_3G46400 and ATTaz_0_4G28460 and AtCg00070 and AtCg00080 and AtCg00220 and AtCg00300 and AtCg00550 and AtCg00560 and AtCg00570 and AtCg00580 and AtCg00690 and AtCg00700

142. photosystem II, EC 1.10.3.9
   2 H2O, water [chloroplast] + 4 H+, proton [chloroplast] + 4 Photon [chloroplast] + 2 Plastoquinone-9 [chloroplast] + 0.00851752 prot_G00277 [chloroplast] + 0.00847227 prot_G00279 [chloroplast] + 0.0043989 prot_G00287 [chloroplast] + 0.00585607 prot_G00307 [chloroplast] + 0.00411388 prot_G00566 [chloroplast] + 0.00354605 prot_G00567 [chloroplast] + 0.0105903 prot_G00714 [chloroplast] + 0.00334461 prot_G00915 [chloroplast] + 0.00721216 prot_G01119 [chloroplast] + 0.0170967 prot_G01604 [chloroplast] + 0.00340117 prot_G01624 [chloroplast] + 0.0118793 prot_G01641 [chloroplast] + 0.0266649 prot_G01705 [chloroplast] + 0.0114665 prot_G01724 [chloroplast] + 0.00342562 prot_P56779 [chloroplast] + 0.00150243 prot_P56781 [chloroplast] + 0.0025454 prot_P56782 [chloroplast] + 0.00239724 prot_P56790 [chloroplast] + 0.00163125 prot_P60129 [chloroplast] + 0.00139477 prot_P61839 [chloroplast] + 0.00161446 prot_P62095 [chloroplast] + 0.00152104 prot_P62100 [chloroplast] + 0.00138054 prot_P62109 [chloroplast] + 0.00172321 prot_P62113 [chloroplast] → O2, oxygen [chloroplast] + 4 H+, proton [thylakoidLumen] + 2 Plastoquinol-9 [chloroplast]
   Genes: ATTaz_0_CG10050 and ATTaz_0_CG10310 and ATTaz_0_CG10360 and ATTaz_0_CG10570 and ATTaz_0_CG10850 and ATTaz_0_1G15460 and ATTaz_0_1G42060 and ATTaz_0_1G59500 and ATTaz_0_1G70150 and ATTaz_0_2G13910 and ATTaz_0_2G29660 and ATTaz_0_3G30370 and ATTaz_0_3G46400 and ATTaz_0_4G28460 and AtCg00070 and AtCg00080 and AtCg00220 and AtCg00300 and AtCg00550 and AtCg00560 and AtCg00570 and AtCg00580 and AtCg00690 and AtCg00700

143. photosystem II, EC 1.10.3.9
   2 H2O, water [chloroplast] + 4 H+, proton [chloroplast] + 4 Photon [chloroplast] + 2 Plastoquinone-9 [chloroplast] + 0.00851752 prot_G00277 [chloroplast] + 0.00847227 prot_G00279 [chloroplast] + 0.0043989 prot_G00287 [chloroplast] + 0.00585607 prot_G00307 [chloroplast] + 0.00411388 prot_G00566 [chloroplast] + 0.00354605 prot_G00567 [chloroplast] + 0.0105903 prot_G00714 [chloroplast] + 0.00334461 prot_G00915 [chloroplast] + 0.00721216 prot_G01119 [chloroplast] + 0.0170967 prot_G01597 [chloroplast] + 0.0118793 prot_G01641 [chloroplast] + 0.00340117 prot_G01676 [chloroplast] + 0.0266649 prot_G01705 [chloroplast] + 0.0114665 prot_G01724 [chloroplast] + 0.00342562 prot_P56779 [chloroplast] + 0.00150243 prot_P56781 [chloroplast] + 0.0025454 prot_P56782 [chloroplast] + 0.00239724 prot_P56790 [chloroplast] + 0.00163125 prot_P60129 [chloroplast] + 0.00139477 prot_P61839 [chloroplast] + 0.00161446 prot_P62095 [chloroplast] + 0.00152104 prot_P62100 [chloroplast] + 0.00138054 prot_P62109 [chloroplast] + 0.00172321 prot_P62113 [chloroplast] → O2, oxygen [chloroplast] + 4 H+, proton [thylakoidLumen] + 2 Plastoquinol-9 [chloroplast]
   Genes: ATTaz_0_CG10050 and ATTaz_0_CG10310 and ATTaz_0_CG10360 and ATTaz_0_CG10560 and ATTaz_0_CG10860 and ATTaz_0_1G15460 and ATTaz_0_1G42060 and ATTaz_0_1G59500 and ATTaz_0_1G70150 and ATTaz_0_2G13910 and ATTaz_0_2G29660 and ATTaz_0_3G30370 and ATTaz_0_3G46400 and ATTaz_0_4G28460 and AtCg00070 and AtCg00080 and AtCg00220 and AtCg00300 and AtCg00550 and AtCg00560 and AtCg00570 and AtCg00580 and AtCg00690 and AtCg00700

144. photosystem II, EC 1.10.3.9
   2 H2O, water [chloroplast] + 4 H+, proton [chloroplast] + 4 Photon [chloroplast] + 2 Plastoquinone-9 [chloroplast] + 0.00851752 prot_G00277 [chloroplast] + 0.00847227 prot_G00279 [chloroplast] + 0.0043989 prot_G00287 [chloroplast] + 0.00585607 prot_G00307 [chloroplast] + 0.00411388 prot_G00566 [chloroplast] + 0.00354605 prot_G00567 [chloroplast] + 0.0105903 prot_G00714 [chloroplast] + 0.00334461 prot_G00915 [chloroplast] + 0.00721216 prot_G01119 [chloroplast] + 0.0170967 prot_G01589 [chloroplast] + 0.00340117 prot_G01624 [chloroplast] + 0.011025 prot_G01648 [chloroplast] + 0.0266649 prot_G01705 [chloroplast] + 0.0114665 prot_G01724 [chloroplast] + 0.00342562 prot_P56779 [chloroplast] + 0.00150243 prot_P56781 [chloroplast] + 0.0025454 prot_P56782 [chloroplast] + 0.00239724 prot_P56790 [chloroplast] + 0.00163125 prot_P60129 [chloroplast] + 0.00139477 prot_P61839 [chloroplast] + 0.00161446 prot_P62095 [chloroplast] + 0.00152104 prot_P62100 [chloroplast] + 0.00138054 prot_P62109 [chloroplast] + 0.00172321 prot_P62113 [chloroplast] → O2, oxygen [chloroplast] + 4 H+, proton [thylakoidLumen] + 2 Plastoquinol-9 [chloroplast]
   Genes: ATTaz_0_CG10190 and ATTaz_0_CG10310 and ATTaz_0_CG10360 and ATTaz_0_CG10570 and ATTaz_0_CG10700 and ATTaz_0_1G15460 and ATTaz_0_1G42060 and ATTaz_0_1G59500 and ATTaz_0_1G70150 and ATTaz_0_2G13910 and ATTaz_0_2G29660 and ATTaz_0_3G30370 and ATTaz_0_3G46400 and ATTaz_0_4G28460 and AtCg00070 and AtCg00080 and AtCg00220 and AtCg00300 and AtCg00550 and AtCg00560 and AtCg00570 and AtCg00580 and AtCg00690 and AtCg00700

145. photosystem II, EC 1.10.3.9
   2 H2O, water [chloroplast] + 4 H+, proton [chloroplast] + 4 Photon [chloroplast] + 2 Plastoquinone-9 [chloroplast] + 0.00851752 prot_G00277 [chloroplast] + 0.00847227 prot_G00279 [chloroplast] + 0.0043989 prot_G00287 [chloroplast] + 0.00585607 prot_G00307 [chloroplast] + 0.00411388 prot_G00566 [chloroplast] + 0.00354605 prot_G00567 [chloroplast] + 0.0105903 prot_G00714 [chloroplast] + 0.00334461 prot_G00915 [chloroplast] + 0.00721216 prot_G01119 [chloroplast] + 0.0170967 prot_G01597 [chloroplast] + 0.00340117 prot_G01626 [chloroplast] + 0.011025 prot_G01648 [chloroplast] + 0.0266649 prot_G01705 [chloroplast] + 0.0114665 prot_G01724 [chloroplast] + 0.00342562 prot_P56779 [chloroplast] + 0.00150243 prot_P56781 [chloroplast] + 0.0025454 prot_P56782 [chloroplast] + 0.00239724 prot_P56790 [chloroplast] + 0.00163125 prot_P60129 [chloroplast] + 0.00139477 prot_P61839 [chloroplast] + 0.00161446 prot_P62095 [chloroplast] + 0.00152104 prot_P62100 [chloroplast] + 0.00138054 prot_P62109 [chloroplast] + 0.00172321 prot_P62113 [chloroplast] → O2, oxygen [chloroplast] + 4 H+, proton [thylakoidLumen] + 2 Plastoquinol-9 [chloroplast]
   Genes: ATTaz_0_CG10190 and ATTaz_0_CG10310 and ATTaz_0_CG10360 and ATTaz_0_CG10560 and ATTaz_0_CG10710 and ATTaz_0_1G15460 and ATTaz_0_1G42060 and ATTaz_0_1G59500 and ATTaz_0_1G70150 and ATTaz_0_2G13910 and ATTaz_0_2G29660 and ATTaz_0_3G30370 and ATTaz_0_3G46400 and ATTaz_0_4G28460 and AtCg00070 and AtCg00080 and AtCg00220 and AtCg00300 and AtCg00550 and AtCg00560 and AtCg00570 and AtCg00580 and AtCg00690 and AtCg00700

146. photosystem II, EC 1.10.3.9
   2 H2O, water [chloroplast] + 4 H+, proton [chloroplast] + 4 Photon [chloroplast] + 2 Plastoquinone-9 [chloroplast] + 0.00851752 prot_G00277 [chloroplast] + 0.00847227 prot_G00279 [chloroplast] + 0.0043989 prot_G00287 [chloroplast] + 0.00585607 prot_G00307 [chloroplast] + 0.00411388 prot_G00566 [chloroplast] + 0.00354605 prot_G00567 [chloroplast] + 0.0105903 prot_G00714 [chloroplast] + 0.00334461 prot_G00915 [chloroplast] + 0.00721216 prot_G01119 [chloroplast] + 0.0170967 prot_G01589 [chloroplast] + 0.00340117 prot_G01626 [chloroplast] + 0.00884852 prot_G01678 [chloroplast] + 0.0118793 prot_G01703 [chloroplast] + 0.0266649 prot_G01705 [chloroplast] + 0.00342562 prot_P56779 [chloroplast] + 0.00150243 prot_P56781 [chloroplast] + 0.0025454 prot_P56782 [chloroplast] + 0.00239724 prot_P56790 [chloroplast] + 0.00163125 prot_P60129 [chloroplast] + 0.00139477 prot_P61839 [chloroplast] + 0.00161446 prot_P62095 [chloroplast] + 0.00152104 prot_P62100 [chloroplast] + 0.00138054 prot_P62109 [chloroplast] + 0.00172321 prot_P62113 [chloroplast] → O2, oxygen [chloroplast] + 4 H+, proton [thylakoidLumen] + 2 Plastoquinol-9 [chloroplast]
   Genes: ATTaz_0_CG10110 and ATTaz_0_CG10250 and ATTaz_0_CG10360 and ATTaz_0_CG10700 and ATTaz_0_CG10710 and ATTaz_0_1G15460 and ATTaz_0_1G42060 and ATTaz_0_1G59500 and ATTaz_0_1G70150 and ATTaz_0_2G13910 and ATTaz_0_2G29660 and ATTaz_0_3G30370 and ATTaz_0_3G46400 and ATTaz_0_4G28460 and AtCg00070 and AtCg00080 and AtCg00220 and AtCg00300 and AtCg00550 and AtCg00560 and AtCg00570 and AtCg00580 and AtCg00690 and AtCg00700

147. photosystem II, EC 1.10.3.9
   2 H2O, water [chloroplast] + 4 H+, proton [chloroplast] + 4 Photon [chloroplast] + 2 Plastoquinone-9 [chloroplast] + 0.00847227 prot_G00279 [chloroplast] + 0.0043989 prot_G00287 [chloroplast] + 0.00585607 prot_G00307 [chloroplast] + 0.00411388 prot_G00566 [chloroplast] + 0.00354605 prot_G00567 [chloroplast] + 0.00863284 prot_G00585 [chloroplast] + 0.00334461 prot_G00915 [chloroplast] + 0.00721216 prot_G01119 [chloroplast] + 0.0106272 prot_G01304 [chloroplast] + 0.00340117 prot_G01583 [chloroplast] + 0.0170967 prot_G01589 [chloroplast] + 0.0118793 prot_G01643 [chloroplast] + 0.00884852 prot_G01678 [chloroplast] + 0.0266649 prot_G01705 [chloroplast] + 0.00342562 prot_P56779 [chloroplast] + 0.00150243 prot_P56781 [chloroplast] + 0.0025454 prot_P56782 [chloroplast] + 0.00239724 prot_P56790 [chloroplast] + 0.00163125 prot_P60129 [chloroplast] + 0.00139477 prot_P61839 [chloroplast] + 0.00161446 prot_P62095 [chloroplast] + 0.00152104 prot_P62100 [chloroplast] + 0.00138054 prot_P62109 [chloroplast] + 0.00172321 prot_P62113 [chloroplast] → O2, oxygen [chloroplast] + 4 H+, proton [thylakoidLumen] + 2 Plastoquinol-9 [chloroplast]
   Genes: ATTaz_0_CG10250 and ATTaz_0_CG10360 and ATTaz_0_CG10700 and ATTaz_0_CG11080 and ATTaz_0_CG11200 and ATTaz_0_1G42060 and ATTaz_0_1G59500 and ATTaz_0_1G70150 and ATTaz_0_2G13910 and ATTaz_0_2G29660 and ATTaz_0_2G29860 and ATTaz_0_3G30370 and ATTaz_0_4G28460 and ATTaz_0_5G64940 and AtCg00070 and AtCg00080 and AtCg00220 and AtCg00300 and AtCg00550 and AtCg00560 and AtCg00570 and AtCg00580 and AtCg00690 and AtCg00700

148. photosystem II, EC 1.10.3.9
   2 H2O, water [chloroplast] + 4 H+, proton [chloroplast] + 4 Photon [chloroplast] + 2 Plastoquinone-9 [chloroplast] + 0.00847227 prot_G00279 [chloroplast] + 0.0043989 prot_G00287 [chloroplast] + 0.00585607 prot_G00307 [chloroplast] + 0.00411388 prot_G00566 [chloroplast] + 0.00354605 prot_G00567 [chloroplast] + 0.00863284 prot_G00585 [chloroplast] + 0.00334461 prot_G00915 [chloroplast] + 0.00721216 prot_G01119 [chloroplast] + 0.0106272 prot_G01304 [chloroplast] + 0.0170967 prot_G01597 [chloroplast] + 0.00340117 prot_G01683 [chloroplast] + 0.0118793 prot_G01703 [chloroplast] + 0.0266649 prot_G01705 [chloroplast] + 0.0114665 prot_G01724 [chloroplast] + 0.00342562 prot_P56779 [chloroplast] + 0.00150243 prot_P56781 [chloroplast] + 0.0025454 prot_P56782 [chloroplast] + 0.00239724 prot_P56790 [chloroplast] + 0.00163125 prot_P60129 [chloroplast] + 0.00139477 prot_P61839 [chloroplast] + 0.00161446 prot_P62095 [chloroplast] + 0.00152104 prot_P62100 [chloroplast] + 0.00138054 prot_P62109 [chloroplast] + 0.00172321 prot_P62113 [chloroplast] → O2, oxygen [chloroplast] + 4 H+, proton [thylakoidLumen] + 2 Plastoquinol-9 [chloroplast]
   Genes: ATTaz_0_CG10110 and ATTaz_0_CG10310 and ATTaz_0_CG10360 and ATTaz_0_CG10560 and ATTaz_0_CG11000 and ATTaz_0_1G42060 and ATTaz_0_1G59500 and ATTaz_0_1G70150 and ATTaz_0_2G13910 and ATTaz_0_2G29660 and ATTaz_0_2G29860 and ATTaz_0_3G30370 and ATTaz_0_4G28460 and ATTaz_0_5G64940 and AtCg00070 and AtCg00080 and AtCg00220 and AtCg00300 and AtCg00550 and AtCg00560 and AtCg00570 and AtCg00580 and AtCg00690 and AtCg00700

149. photosystem II, EC 1.10.3.9
   2 H2O, water [chloroplast] + 4 H+, proton [chloroplast] + 4 Photon [chloroplast] + 2 Plastoquinone-9 [chloroplast] + 0.00851752 prot_G00277 [chloroplast] + 0.00847227 prot_G00279 [chloroplast] + 0.0043989 prot_G00287 [chloroplast] + 0.00585607 prot_G00307 [chloroplast] + 0.00411388 prot_G00566 [chloroplast] + 0.00354605 prot_G00567 [chloroplast] + 0.0105903 prot_G00714 [chloroplast] + 0.00334461 prot_G00915 [chloroplast] + 0.00721216 prot_G01119 [chloroplast] + 0.0170967 prot_G01589 [chloroplast] + 0.00340117 prot_G01626 [chloroplast] + 0.0118793 prot_G01641 [chloroplast] + 0.0266649 prot_G01705 [chloroplast] + 0.0114665 prot_G01724 [chloroplast] + 0.00342562 prot_P56779 [chloroplast] + 0.00150243 prot_P56781 [chloroplast] + 0.0025454 prot_P56782 [chloroplast] + 0.00239724 prot_P56790 [chloroplast] + 0.00163125 prot_P60129 [chloroplast] + 0.00139477 prot_P61839 [chloroplast] + 0.00161446 prot_P62095 [chloroplast] + 0.00152104 prot_P62100 [chloroplast] + 0.00138054 prot_P62109 [chloroplast] + 0.00172321 prot_P62113 [chloroplast] → O2, oxygen [chloroplast] + 4 H+, proton [thylakoidLumen] + 2 Plastoquinol-9 [chloroplast]
   Genes: ATTaz_0_CG10050 and ATTaz_0_CG10310 and ATTaz_0_CG10360 and ATTaz_0_CG10700 and ATTaz_0_CG10710 and ATTaz_0_1G15460 and ATTaz_0_1G42060 and ATTaz_0_1G59500 and ATTaz_0_1G70150 and ATTaz_0_2G13910 and ATTaz_0_2G29660 and ATTaz_0_3G30370 and ATTaz_0_3G46400 and ATTaz_0_4G28460 and AtCg00070 and AtCg00080 and AtCg00220 and AtCg00300 and AtCg00550 and AtCg00560 and AtCg00570 and AtCg00580 and AtCg00690 and AtCg00700

150. photosystem II, EC 1.10.3.9
   2 H2O, water [chloroplast] + 4 H+, proton [chloroplast] + 4 Photon [chloroplast] + 2 Plastoquinone-9 [chloroplast] + 0.00851752 prot_G00277 [chloroplast] + 0.00847227 prot_G00279 [chloroplast] + 0.0043989 prot_G00287 [chloroplast] + 0.00585607 prot_G00307 [chloroplast] + 0.00411388 prot_G00566 [chloroplast] + 0.00354605 prot_G00567 [chloroplast] + 0.0105903 prot_G00714 [chloroplast] + 0.00334461 prot_G00915 [chloroplast] + 0.00721216 prot_G01119 [chloroplast] + 0.0170967 prot_G01604 [chloroplast] + 0.00340117 prot_G01624 [chloroplast] + 0.0118793 prot_G01641 [chloroplast] + 0.00884852 prot_G01678 [chloroplast] + 0.0266649 prot_G01705 [chloroplast] + 0.00342562 prot_P56779 [chloroplast] + 0.00150243 prot_P56781 [chloroplast] + 0.0025454 prot_P56782 [chloroplast] + 0.00239724 prot_P56790 [chloroplast] + 0.00163125 prot_P60129 [chloroplast] + 0.00139477 prot_P61839 [chloroplast] + 0.00161446 prot_P62095 [chloroplast] + 0.00152104 prot_P62100 [chloroplast] + 0.00138054 prot_P62109 [chloroplast] + 0.00172321 prot_P62113 [chloroplast] → O2, oxygen [chloroplast] + 4 H+, proton [thylakoidLumen] + 2 Plastoquinol-9 [chloroplast]
   Genes: ATTaz_0_CG10050 and ATTaz_0_CG10250 and ATTaz_0_CG10360 and ATTaz_0_CG10570 and ATTaz_0_CG10850 and ATTaz_0_1G15460 and ATTaz_0_1G42060 and ATTaz_0_1G59500 and ATTaz_0_1G70150 and ATTaz_0_2G13910 and ATTaz_0_2G29660 and ATTaz_0_3G30370 and ATTaz_0_3G46400 and ATTaz_0_4G28460 and AtCg00070 and AtCg00080 and AtCg00220 and AtCg00300 and AtCg00550 and AtCg00560 and AtCg00570 and AtCg00580 and AtCg00690 and AtCg00700

151. photosystem II, EC 1.10.3.9
   2 H2O, water [chloroplast] + 4 H+, proton [chloroplast] + 4 Photon [chloroplast] + 2 Plastoquinone-9 [chloroplast] + 0.00851752 prot_G00277 [chloroplast] + 0.00847227 prot_G00279 [chloroplast] + 0.0043989 prot_G00287 [chloroplast] + 0.00585607 prot_G00307 [chloroplast] + 0.00411388 prot_G00566 [chloroplast] + 0.00354605 prot_G00567 [chloroplast] + 0.0105903 prot_G00714 [chloroplast] + 0.00334461 prot_G00915 [chloroplast] + 0.00721216 prot_G01119 [chloroplast] + 0.0170967 prot_G01597 [chloroplast] + 0.0118793 prot_G01641 [chloroplast] + 0.00340117 prot_G01676 [chloroplast] + 0.00884852 prot_G01678 [chloroplast] + 0.0266649 prot_G01705 [chloroplast] + 0.00342562 prot_P56779 [chloroplast] + 0.00150243 prot_P56781 [chloroplast] + 0.0025454 prot_P56782 [chloroplast] + 0.00239724 prot_P56790 [chloroplast] + 0.00163125 prot_P60129 [chloroplast] + 0.00139477 prot_P61839 [chloroplast] + 0.00161446 prot_P62095 [chloroplast] + 0.00152104 prot_P62100 [chloroplast] + 0.00138054 prot_P62109 [chloroplast] + 0.00172321 prot_P62113 [chloroplast] → O2, oxygen [chloroplast] + 4 H+, proton [thylakoidLumen] + 2 Plastoquinol-9 [chloroplast]
   Genes: ATTaz_0_CG10050 and ATTaz_0_CG10250 and ATTaz_0_CG10360 and ATTaz_0_CG10560 and ATTaz_0_CG10860 and ATTaz_0_1G15460 and ATTaz_0_1G42060 and ATTaz_0_1G59500 and ATTaz_0_1G70150 and ATTaz_0_2G13910 and ATTaz_0_2G29660 and ATTaz_0_3G30370 and ATTaz_0_3G46400 and ATTaz_0_4G28460 and AtCg00070 and AtCg00080 and AtCg00220 and AtCg00300 and AtCg00550 and AtCg00560 and AtCg00570 and AtCg00580 and AtCg00690 and AtCg00700

152. photosystem II, EC 1.10.3.9
   2 H2O, water [chloroplast] + 4 H+, proton [chloroplast] + 4 Photon [chloroplast] + 2 Plastoquinone-9 [chloroplast] + 0.00851752 prot_G00277 [chloroplast] + 0.00847227 prot_G00279 [chloroplast] + 0.0043989 prot_G00287 [chloroplast] + 0.00585607 prot_G00307 [chloroplast] + 0.00411388 prot_G00566 [chloroplast] + 0.00354605 prot_G00567 [chloroplast] + 0.0105903 prot_G00714 [chloroplast] + 0.00334461 prot_G00915 [chloroplast] + 0.00721216 prot_G01119 [chloroplast] + 0.0170967 prot_G01589 [chloroplast] + 0.00340117 prot_G01624 [chloroplast] + 0.011025 prot_G01648 [chloroplast] + 0.00884852 prot_G01678 [chloroplast] + 0.0266649 prot_G01705 [chloroplast] + 0.00342562 prot_P56779 [chloroplast] + 0.00150243 prot_P56781 [chloroplast] + 0.0025454 prot_P56782 [chloroplast] + 0.00239724 prot_P56790 [chloroplast] + 0.00163125 prot_P60129 [chloroplast] + 0.00139477 prot_P61839 [chloroplast] + 0.00161446 prot_P62095 [chloroplast] + 0.00152104 prot_P62100 [chloroplast] + 0.00138054 prot_P62109 [chloroplast] + 0.00172321 prot_P62113 [chloroplast] → O2, oxygen [chloroplast] + 4 H+, proton [thylakoidLumen] + 2 Plastoquinol-9 [chloroplast]
   Genes: ATTaz_0_CG10190 and ATTaz_0_CG10250 and ATTaz_0_CG10360 and ATTaz_0_CG10570 and ATTaz_0_CG10700 and ATTaz_0_1G15460 and ATTaz_0_1G42060 and ATTaz_0_1G59500 and ATTaz_0_1G70150 and ATTaz_0_2G13910 and ATTaz_0_2G29660 and ATTaz_0_3G30370 and ATTaz_0_3G46400 and ATTaz_0_4G28460 and AtCg00070 and AtCg00080 and AtCg00220 and AtCg00300 and AtCg00550 and AtCg00560 and AtCg00570 and AtCg00580 and AtCg00690 and AtCg00700

153. photosystem II, EC 1.10.3.9
   2 H2O, water [chloroplast] + 4 H+, proton [chloroplast] + 4 Photon [chloroplast] + 2 Plastoquinone-9 [chloroplast] + 0.00851752 prot_G00277 [chloroplast] + 0.00847227 prot_G00279 [chloroplast] + 0.0043989 prot_G00287 [chloroplast] + 0.00585607 prot_G00307 [chloroplast] + 0.00411388 prot_G00566 [chloroplast] + 0.00354605 prot_G00567 [chloroplast] + 0.0105903 prot_G00714 [chloroplast] + 0.00334461 prot_G00915 [chloroplast] + 0.00721216 prot_G01119 [chloroplast] + 0.0170967 prot_G01597 [chloroplast] + 0.00340117 prot_G01626 [chloroplast] + 0.011025 prot_G01648 [chloroplast] + 0.00884852 prot_G01678 [chloroplast] + 0.0266649 prot_G01705 [chloroplast] + 0.00342562 prot_P56779 [chloroplast] + 0.00150243 prot_P56781 [chloroplast] + 0.0025454 prot_P56782 [chloroplast] + 0.00239724 prot_P56790 [chloroplast] + 0.00163125 prot_P60129 [chloroplast] + 0.00139477 prot_P61839 [chloroplast] + 0.00161446 prot_P62095 [chloroplast] + 0.00152104 prot_P62100 [chloroplast] + 0.00138054 prot_P62109 [chloroplast] + 0.00172321 prot_P62113 [chloroplast] → O2, oxygen [chloroplast] + 4 H+, proton [thylakoidLumen] + 2 Plastoquinol-9 [chloroplast]
   Genes: ATTaz_0_CG10190 and ATTaz_0_CG10250 and ATTaz_0_CG10360 and ATTaz_0_CG10560 and ATTaz_0_CG10710 and ATTaz_0_1G15460 and ATTaz_0_1G42060 and ATTaz_0_1G59500 and ATTaz_0_1G70150 and ATTaz_0_2G13910 and ATTaz_0_2G29660 and ATTaz_0_3G30370 and ATTaz_0_3G46400 and ATTaz_0_4G28460 and AtCg00070 and AtCg00080 and AtCg00220 and AtCg00300 and AtCg00550 and AtCg00560 and AtCg00570 and AtCg00580 and AtCg00690 and AtCg00700

154. photosystem II, EC 1.10.3.9
   2 H2O, water [chloroplast] + 4 H+, proton [chloroplast] + 4 Photon [chloroplast] + 2 Plastoquinone-9 [chloroplast] + 0.00851752 prot_G00277 [chloroplast] + 0.00847227 prot_G00279 [chloroplast] + 0.0043989 prot_G00287 [chloroplast] + 0.00585607 prot_G00307 [chloroplast] + 0.00411388 prot_G00566 [chloroplast] + 0.00354605 prot_G00567 [chloroplast] + 0.0105903 prot_G00714 [chloroplast] + 0.00334461 prot_G00915 [chloroplast] + 0.00721216 prot_G01119 [chloroplast] + 0.0170967 prot_G01589 [chloroplast] + 0.00340117 prot_G01626 [chloroplast] + 0.0118793 prot_G01641 [chloroplast] + 0.00884852 prot_G01678 [chloroplast] + 0.0266649 prot_G01705 [chloroplast] + 0.00342562 prot_P56779 [chloroplast] + 0.00150243 prot_P56781 [chloroplast] + 0.0025454 prot_P56782 [chloroplast] + 0.00239724 prot_P56790 [chloroplast] + 0.00163125 prot_P60129 [chloroplast] + 0.00139477 prot_P61839 [chloroplast] + 0.00161446 prot_P62095 [chloroplast] + 0.00152104 prot_P62100 [chloroplast] + 0.00138054 prot_P62109 [chloroplast] + 0.00172321 prot_P62113 [chloroplast] → O2, oxygen [chloroplast] + 4 H+, proton [thylakoidLumen] + 2 Plastoquinol-9 [chloroplast]
   Genes: ATTaz_0_CG10050 and ATTaz_0_CG10250 and ATTaz_0_CG10360 and ATTaz_0_CG10700 and ATTaz_0_CG10710 and ATTaz_0_1G15460 and ATTaz_0_1G42060 and ATTaz_0_1G59500 and ATTaz_0_1G70150 and ATTaz_0_2G13910 and ATTaz_0_2G29660 and ATTaz_0_3G30370 and ATTaz_0_3G46400 and ATTaz_0_4G28460 and AtCg00070 and AtCg00080 and AtCg00220 and AtCg00300 and AtCg00550 and AtCg00560 and AtCg00570 and AtCg00580 and AtCg00690 and AtCg00700

155. photosystem II, EC 1.10.3.9
   2 H2O, water [chloroplast] + 4 H+, proton [chloroplast] + 4 Photon [chloroplast] + 2 Plastoquinone-9 [chloroplast] + 0.00851752 prot_G00277 [chloroplast] + 0.00847227 prot_G00279 [chloroplast] + 0.0043989 prot_G00287 [chloroplast] + 0.00585607 prot_G00307 [chloroplast] + 0.00411388 prot_G00566 [chloroplast] + 0.00354605 prot_G00567 [chloroplast] + 0.0105903 prot_G00714 [chloroplast] + 0.00334461 prot_G00915 [chloroplast] + 0.00721216 prot_G01119 [chloroplast] + 0.0170967 prot_G01589 [chloroplast] + 0.00340117 prot_G01624 [chloroplast] + 0.0118793 prot_G01703 [chloroplast] + 0.0266649 prot_G01705 [chloroplast] + 0.0114665 prot_G01724 [chloroplast] + 0.00342562 prot_P56779 [chloroplast] + 0.00150243 prot_P56781 [chloroplast] + 0.0025454 prot_P56782 [chloroplast] + 0.00239724 prot_P56790 [chloroplast] + 0.00163125 prot_P60129 [chloroplast] + 0.00139477 prot_P61839 [chloroplast] + 0.00161446 prot_P62095 [chloroplast] + 0.00152104 prot_P62100 [chloroplast] + 0.00138054 prot_P62109 [chloroplast] + 0.00172321 prot_P62113 [chloroplast] → O2, oxygen [chloroplast] + 4 H+, proton [thylakoidLumen] + 2 Plastoquinol-9 [chloroplast]
   Genes: ATTaz_0_CG10110 and ATTaz_0_CG10310 and ATTaz_0_CG10360 and ATTaz_0_CG10570 and ATTaz_0_CG10700 and ATTaz_0_1G15460 and ATTaz_0_1G42060 and ATTaz_0_1G59500 and ATTaz_0_1G70150 and ATTaz_0_2G13910 and ATTaz_0_2G29660 and ATTaz_0_3G30370 and ATTaz_0_3G46400 and ATTaz_0_4G28460 and AtCg00070 and AtCg00080 and AtCg00220 and AtCg00300 and AtCg00550 and AtCg00560 and AtCg00570 and AtCg00580 and AtCg00690 and AtCg00700

156. photosystem II, EC 1.10.3.9
   2 H2O, water [chloroplast] + 4 H+, proton [chloroplast] + 4 Photon [chloroplast] + 2 Plastoquinone-9 [chloroplast] + 0.00851752 prot_G00277 [chloroplast] + 0.00847227 prot_G00279 [chloroplast] + 0.0043989 prot_G00287 [chloroplast] + 0.00585607 prot_G00307 [chloroplast] + 0.00411388 prot_G00566 [chloroplast] + 0.00354605 prot_G00567 [chloroplast] + 0.0105903 prot_G00714 [chloroplast] + 0.00334461 prot_G00915 [chloroplast] + 0.00721216 prot_G01119 [chloroplast] + 0.0170967 prot_G01597 [chloroplast] + 0.00340117 prot_G01626 [chloroplast] + 0.0118793 prot_G01703 [chloroplast] + 0.0266649 prot_G01705 [chloroplast] + 0.0114665 prot_G01724 [chloroplast] + 0.00342562 prot_P56779 [chloroplast] + 0.00150243 prot_P56781 [chloroplast] + 0.0025454 prot_P56782 [chloroplast] + 0.00239724 prot_P56790 [chloroplast] + 0.00163125 prot_P60129 [chloroplast] + 0.00139477 prot_P61839 [chloroplast] + 0.00161446 prot_P62095 [chloroplast] + 0.00152104 prot_P62100 [chloroplast] + 0.00138054 prot_P62109 [chloroplast] + 0.00172321 prot_P62113 [chloroplast] → O2, oxygen [chloroplast] + 4 H+, proton [thylakoidLumen] + 2 Plastoquinol-9 [chloroplast]
   Genes: ATTaz_0_CG10110 and ATTaz_0_CG10310 and ATTaz_0_CG10360 and ATTaz_0_CG10560 and ATTaz_0_CG10710 and ATTaz_0_1G15460 and ATTaz_0_1G42060 and ATTaz_0_1G59500 and ATTaz_0_1G70150 and ATTaz_0_2G13910 and ATTaz_0_2G29660 and ATTaz_0_3G30370 and ATTaz_0_3G46400 and ATTaz_0_4G28460 and AtCg00070 and AtCg00080 and AtCg00220 and AtCg00300 and AtCg00550 and AtCg00560 and AtCg00570 and AtCg00580 and AtCg00690 and AtCg00700